Propanoate metabolism - Arthrobacter sp. MN05-02
KEGG pathway artm00640
Organism: Arthrobacter sp. MN05-02 (Prokaryotes > Bacteria > Actinomycetota > Arthrobacter)
Derived from the reference map by orthology, which does not show that the pathway is active here.
Only part of this genome's gene assignments is listed here.
Class: Metabolism > Carbohydrate metabolism

Reactions
Propanoyl-CoA <=> Propenoyl-CoA. Propanoyl-CoA + Oxygen <=> Propenoyl-CoA + Hydrogen peroxide (R12356, EC 1.3.3.6). Catalysed by acyl-CoA oxidase: MN0502_16570.
(2S,3R)-3-Hydroxybutane-1,2,3-tricarboxylate <=> Succinate. (2S,3R)-3-Hydroxybutane-1,2,3-tricarboxylate <=> Pyruvate + Succinate (R00409, EC 4.1.3.30). Catalysed by methylisocitrate lyase: prpB (MN0502_13000).
Propanoyl-CoA <=> Propionyladenylate. Propionyladenylate + CoA <=> AMP + Propanoyl-CoA (R00926, EC 6.2.1.1). Catalysed by acetyl-CoA synthetase: acs (MN0502_03920), acsA (MN0502_28020).
Propionyladenylate <=> Propanoate. ATP + Propanoate <=> Diphosphate + Propionyladenylate (R01354, EC 6.2.1.1). Catalysed by acetyl-CoA synthetase: acs, acsA.
Propanoyl phosphate <=> Propanoyl-CoA. Propanoyl-CoA + Orthophosphate <=> Propanoyl phosphate + CoA (R00921, EC 2.3.1.8). Catalysed by phosphate acetyltransferase: MN0502_01420.
Thiamin diphosphate + 2-Oxobutanoate => 2-(alpha-Hydroxypropyl)thiamine diphosphate. 2-Oxobutanoate + Thiamin diphosphate <=> 2-(alpha-Hydroxypropyl)thiamine diphosphate + CO2 (R10996, EC 1.2.4.4). Catalysed by 2-oxoisovalerate dehydrogenase E1 component subunit alpha: MN0502_11740, pdhA_1 (MN0502_27270), pdhA_2 (MN0502_31610).
2-(alpha-Hydroxypropyl)thiamine diphosphate + Enzyme N6-(lipoyl)lysine <=> Enzyme N6-(S-propyldihydrolipoyl)lysine + Thiamin diphosphate (R10997, EC 1.2.4.4). Catalysed by 2-oxoisovalerate dehydrogenase E1 component subunit alpha: MN0502_11740, pdhA_1, pdhA_2.
Enzyme N6-(dihydrolipoyl)lysine => Enzyme N6-(lipoyl)lysine. Enzyme N6-(dihydrolipoyl)lysine + NAD+ <=> Enzyme N6-(lipoyl)lysine + NADH + H+ (R07618, EC 1.8.1.4). Catalysed by dihydrolipoyl dehydrogenase: pdhD (MN0502_13830).
Propanoate <=> Propanoyl phosphate. ATP + Propanoate <=> ADP + Propanoyl phosphate (R01353, EC 2.7.2.1). Catalysed by acetate kinase: ackA (MN0502_01410).
Succinate <=> Succinyl-CoA. ATP + Succinate + CoA <=> ADP + Orthophosphate + Succinyl-CoA (R00405, EC 6.2.1.5). Catalysed by succinyl-CoA synthetase alpha subunit: sucD (MN0502_06050); succinyl-CoA synthetase beta subunit: sucC (MN0502_06040).

Modules complete in this genome
Methylcitrate cycle (M00982)
